GeneralModelUpdatedV2 (HelikarLab/COMO): Limonene and pinene degradation
Organism: Homo sapiens
3 reactions and 2 genes.

1. Cytochrome P450 2C9, EC 1.14.14.1
   Oxygen + H+ + NADPH + Limonene → H2O + NADP+ + (-)-Trans-Carveol  (cytosol)
   Genes: CYP2C9 or CYP2C19
   Evidence: PMID 11950794, 11996015
   Note: assumed to take place on outer membrane NJ

2. Cytochrome P450 2C9, EC 1.14.14.1
   Oxygen + H+ + NADPH + Limonene → H2O + NADP+ + Perillyl Alcohol  (cytosol)
   Genes: CYP2C9 or CYP2C19
   Evidence: PMID 11950794, 11996015
   Note: assumed to take place on outer membrane NJ

3. Cytochrome P450 2C9, EC 1.14.14.1
   Oxygen + H+ + NADPH + (+)-Alpha-Pinene → H2O + NADP+ + Alpha-Pinene Oxide  (cytosol)
   Genes: CYP2C9 or CYP2C19
   Evidence: PMID 11950794, 11996015
   Note: assumed to take place on outer membrane NJ

Genes: CYP2C9, CYP2C19